# Carbapenem biosynthesis - Escherichia coli O6:K15:H31 536 (UPEC)
KEGG pathway ecp00332
Organism: Escherichia coli O6:K15:H31 536 (UPEC) (Prokaryotes > Bacteria > Enterobacteria > Escherichia)
Derived from the reference map by orthology, which does not show that the pathway is active here.
Class: Metabolism > Biosynthesis of other secondary metabolites

Carbapenems are broad-spectrum beta-lactam antibiotics, which are often considered as the antibiotics of last resort. A naturally occurring carbapenem, thienamycin, was first discovered in Streptomyces cattleya. This diagram shows how a simple carbapenem, carbapenem-3-carboxylate, is synthesized from malonyl-CoA and pyrroline-5-carboxylate. For structurally complex carbapenems, such as thienamycin, olivanic acid, epi-thienamycin and carbapenems of the OA-6129 group, uncertainty remains about the mechanism and timing for the inversion of the C-5 carbapenam bridgehead, the desaturation of the C-2/C-3 bond and the attachment of the C-2 and C-6 side chains.

Reactions:
  L-Glutamate => L-Glutamyl 5-phosphate. ATP + L-Glutamate <=> ADP + L-Glutamyl 5-phosphate (R00239, EC 2.7.2.11). Catalysed by glutamate 5-kinase: ECP_0271.
  L-Glutamyl 5-phosphate => L-Glutamate 5-semialdehyde. L-Glutamate 5-semialdehyde + Orthophosphate + NADP+ <=> L-Glutamyl 5-phosphate + NADPH + H+ (R03313, EC 1.2.1.41). Catalysed by glutamate-5-semialdehyde dehydrogenase: ECP_0272.
